Alternate Carbon and Nitrogen source, Dipeptide Metabolism in an organism or community that the file does not name
Subsystem of LC1_DRAFT (liandut/iAL1080_ModelQCer), a genome-scale metabolic model of an organism or community that the file does not name. It holds 13 reactions and 2 genes.
The model file names no subsystems; reactions are grouped by the subsystem or pathway that their identifiers have in BiGG, VMH, KEGG or MetaCyc, so a group may be only a fragment of its pathway.

1. Aminopeptidase  Ala His (AMPTASEAH)
   L alaninylhistidine + H2O => L-Alanine + L-Histidine  (cytosol)
   Genes: EHJ91286_1 or EHJ93738_1

2. Aminopeptidase  Ala Leu (AMPTASEAL)
   L alaninylleucine + H2O => L-Alanine + L-Leucine  (cytosol)
   Genes: EHJ91286_1 or EHJ93738_1

3. Hydrolysis of Leucylleucine in the small intestine for cellular uptake (LEULEULAPc), EC 3.4.13
   H2O + Leucylleucine <=> 2 L-Leucine  (cytosol)
   Genes: EHJ91286_1 or EHJ93738_1

4. Aminopeptidase  Ala Thr (AMPTASEAT)
   L alaninylthreonine + H2O => L-Alanine + L-Threonine  (cytosol)
   Genes: EHJ91286_1 or EHJ93738_1

5. Aminopeptidase  Ala Trp (AMPTASEATRP)
   L alaninyltryptophan + H2O => L-Alanine + L-Tryptophan  (cytosol)
   Genes: EHJ91286_1 or EHJ93738_1

6. Aminopeptidase  Gly Gln (AMPTASEGGLN)
   L glycinylglutamine + H2O => L-Glutamine + Glycine  (cytosol)
   Genes: EHJ91286_1 or EHJ93738_1

7. Aminopeptidase  Gly Glu (AMPTASEGGLU)
   L glycinylglutamate + H2O => L-Glutamate + Glycine  (cytosol)
   Genes: EHJ91286_1 or EHJ93738_1

8. Aminopeptidase  Gly Met (AMPTASEGM)
   L Glycinylmethionine + H2O => Glycine + L-Methionine  (cytosol)
   Genes: EHJ91286_1 or EHJ93738_1

9. Aminopeptidase  Gly Ser (AMPTASEGS)
   L glycinylserine + H2O => Glycine + L-Serine  (cytosol)
   Genes: EHJ91286_1 or EHJ93738_1

10. Aminopeptidase  His Gly (AMPTASEHG)
   H2O + L histidinylglycine => Glycine + L-Histidine  (cytosol)
   Genes: EHJ91286_1 or EHJ93738_1

11. Aminopeptidase  His His (AMPTASEHH)
   H2O + L histidinylhistidine => 2 L-Histidine  (cytosol)
   Genes: EHJ91286_1 or EHJ93738_1

12. Hydrolysis of glycylycine for uptake (GLYGLYCNc)
   Glycylglycine + H2O => 2 Glycine  (cytosol)
   Genes: EHJ91286_1 or EHJ93738_1

13. Hydrolysis of glycylphenylalanine (GLYPHEHYc), EC 3.4.11.2
   Glycylphenylalanine + H2O => Glycine + L-Phenylalanine  (cytosol)
   Genes: EHJ91286_1 or EHJ93738_1

Genes: EHJ91286_1, EHJ93738_1